ModelinRefCondition_4mpetz (SystemsBioinformatics/cbmpy): Citric Acid Cycle
Organism: an organism or community that the file does not name
7 reactions.
The model file names no subsystems; reactions are grouped by the subsystem or pathway that their identifiers have in BiGG, VMH, KEGG or MetaCyc, so a group may be only a fragment of its pathway.

- NADP+ + Isocitrate => CO2 + NADPH + 2-Oxoglutarate in the cytosol. isocitrate dehydrogenase (NADP), no gene assigned.
- 2-Oxoglutarate + H+ => CO2 + Succinic semialdehyde in the cytosol. 2 oxoglutarate decarboxylase (EC 4.1.1.71), no gene assigned.
- Succinate [cytosol] + FAD [cytosol] <=> FADH2 [extracellular space] + Fumarate [cytosol]. Succinate dehydrogenase (EC 1.3.5.1), no gene assigned.
- H2O + Fumarate <=> L-Malate in the cytosol. fumarase (EC 4.2.1.2), no gene assigned.
- NAD+ + L-Malate <=> H+ + NADH + Oxaloacetate in the cytosol. malate dehydrogenase (EC 1.1.1.299, 1.1.1.37), no gene assigned.
- H2O + Acetyl-CoA + Oxaloacetate => H+ + CoA + Citrate in the cytosol. citrate synthase (EC 2.3.3.1, 2.3.3.16, 2.3.3.3), no gene assigned.
- ATP + CoA + Succinate <=> ADP + Phosphate + Succinyl-CoA in the cytosol. succinyl-CoA synthetase (ADP-forming) (EC 6.2.1.5), no gene assigned.